De Novo Triacylglycerol Biosynthesis TG(i-20:0/i-17:0/i-17:0) (SMP0103926, PW104966)

Organism: Mus musculus
Category: Metabolic

Description:
A triglyceride (TG, triacylglycerol, TAG, or triacylglyceride) is an ester derived from glycerol and three fatty acids. Triglycerides are the main constituents of body fat in humans and other animals, as well as vegetable fat. They are also present in the blood to enable the bidirectional transference of adipose fat and blood glucose from the liver, and are a major component of human skin oils (Wikipedia). De novo biosynthesis of triglycerides is also known as the phosphatidic acid pathway, and it is mainly associated with the liver and adipose tissue. All membrane-localized enzymes are coloured dark green in the image. First, dihydroxyacetone phosphate (or glycerone phosphate) from glycolysis is used by the cytosolic enzyme glycerol-3-phosphate dehydrogenase [NAD(+)] to synthesize sn-glycerol 3-phosphate. Second, the mitochondrial outer membrane enzyme glycerol-3-phosphate acyltransferase esterifies an acyl-group to the sn-1 position of sn-glycerol 3-phosphate to form 1-acyl-sn-glycerol 3-phosphate (lysophosphatidic acid or LPA). The next three steps are localized to the endoplasmic reticulum membrane. The enzyme 1-acyl-sn-glycerol-3-phosphate acyltransferase converts LPA into phosphatidic acid (1,2-diacyl-sn-glycerol 3-phosphate) by esterifying an acyl-group to the sn-2 position of the glycerol backbone. Next, magnesium-dependent phosphatidate phosphatase catalyzes the conversion of phosphatidic acid into diacylglycerol. Last, the enzyme diacylglycerol O-acyltransferase synthesizes triacylglycerol from diacylglycerol and a fatty acyl-CoA.

Reactions and transport:
1. NADH + Dihydroxyacetone phosphate + Hydrogen Ion => NAD + Glycerol 3-phosphate; catalyst: Glycerol-3-phosphate dehydrogenase [NAD(+)], cytoplasmic (Gpd1)
2. Isoeicosanoyl-CoA + Glycerol 3-phosphate => Coenzyme A + LPA(i-20:0/0:0); catalyst: Glycerol-3-phosphate acyltransferase 1, mitochondrial (Gpam)
3. Transport: LPA(i-20:0/0:0) [Mitochondrial Outer Membrane] => LPA(i-20:0/0:0) [Endoplasmic Reticulum Membrane]
4. LPA(i-20:0/0:0) + Isoheptadecanoyl-CoA => Coenzyme A + PA(i-20:0/i-17:0); catalyst: 1-acyl-sn-glycerol-3-phosphate acyltransferase beta (Agpat2)
5. Water + PA(i-20:0/i-17:0) => DG(i-20:0/i-17:0/0:0) + Phosphate; catalyst: Phosphatidate phosphatase LPIN1 (Lpin1)
6. DG(i-20:0/i-17:0/0:0) + Isoheptadecanoyl-CoA => Coenzyme A + TG(i-20:0/i-17:0/i-17:0); catalyst: Diacylglycerol O-acyltransferase 1 (Dgat1)

Linked pathways:
Glycolysis via Dihydroxyacetone phosphate

Proteins:
Diacylglycerol O-acyltransferase 1 (Dgat1, Q9Z2A7); Glycerol-3-phosphate acyltransferase 1, mitochondrial (Gpam, Q61586); Phosphatidate phosphatase LPIN1 (Lpin1, Q91ZP3); 1-acyl-sn-glycerol-3-phosphate acyltransferase beta (Agpat2, Q8K3K7); Glycerol-3-phosphate dehydrogenase [NAD(+)], cytoplasmic (Gpd1, P13707)

Metabolites:
Coenzyme A; DG(i-20:0/i-17:0/0:0); Dihydroxyacetone phosphate; Glycerol 3-phosphate; Hydrogen Ion; Isoeicosanoyl-CoA; Isoheptadecanoyl-CoA; LPA(i-20:0/0:0); NAD; NADH; PA(i-20:0/i-17:0); Phosphate; TG(i-20:0/i-17:0/i-17:0); Water